One subsystem of EMBL GEMs Barnesiella intestinihominis YIT 11860, a genome-scale metabolic model of Barnesiella intestinihominis YIT 11860: 120 reactions and 31 genes.
The model file names no subsystems; reactions are grouped by the subsystem or pathway that their identifiers have in BiGG, VMH, KEGG or MetaCyc, so a group may be only a fragment of its pathway.

1. 3-oxoacyl-[acyl-carrier-protein] reductase (n-C4:0), EC 1.1.1.100
   Acetoacetyl-ACP + H+ + NADPH <-> (3R)-3-Hydroxyacyl-[acyl-carrier protein] + NADP+  (cytosol)
   Genes: HMPREF9448_RS11410 or fabG

2. 3-hydroxyacyl-[acyl-carrier-protein] dehydratase (n-C4:0), EC 4.2.1.58
   (3R)-3-Hydroxyacyl-[acyl-carrier protein] -> But-2-enoyl-[acyl-carrier protein] + H2O  (cytosol)

3. Enoyl-[acyl-carrier-protein] reductase (NADH) (n-C4:0), EC 2.3.1.-
   But-2-enoyl-[acyl-carrier protein] + H+ + NADH -> Butyryl-ACP (n-C4:0ACP) + NAD+  (cytosol)
   Genes: HMPREF9448_RS02170

4. 3-oxoacyl-[acyl-carrier-protein] synthase (n-C6:0), EC 2.3.1.86
   Butyryl-ACP (n-C4:0ACP) + H+ + Malonyl-[acyl-carrier protein] -> 3-Oxohexanoyl-[acyl-carrier protein] + Acyl carrier protein + CO2  (cytosol)
   Genes: HMPREF9448_RS04640 or fabF

5. 3-oxoacyl-[acyl-carrier-protein] reductase (n-C6:0), EC 2.3.1.86
   3-Oxohexanoyl-[acyl-carrier protein] + H+ + NADPH <-> (R)-3-Hydroxyhexanoyl-[acyl-carrier protein] + NADP+  (cytosol)
   Genes: HMPREF9448_RS11410 or fabG

6. 3-hydroxyacyl-[acyl-carrier-protein] dehydratase (n-C6:0), EC 4.2.1.59
   (R)-3-Hydroxyhexanoyl-[acyl-carrier protein] -> H2O + Trans-Hex-2-enoyl-[acyl-carrier protein]  (cytosol)

7. Enoyl-[acyl-carrier-protein] reductase (NADH) (n-C6:0), EC 2.3.1.-
   H+ + NADH + Trans-Hex-2-enoyl-[acyl-carrier protein] -> Hexanoyl-ACP (n-C6:0ACP) + NAD+  (cytosol)
   Genes: HMPREF9448_RS02170

8. 3-oxoacyl-[acyl-carrier-protein] synthase (n-C8:0), EC 2.3.1.86
   H+ + Hexanoyl-ACP (n-C6:0ACP) + Malonyl-[acyl-carrier protein] -> 3-Oxooctanoyl-[acyl-carrier protein] + Acyl carrier protein + CO2  (cytosol)
   Genes: HMPREF9448_RS04640 or fabF

9. 3-oxoacyl-[acyl-carrier-protein] reductase (n-C8:0), EC 2.3.1.86
   3-Oxooctanoyl-[acyl-carrier protein] + H+ + NADPH <-> (R)-3-Hydroxyoctanoyl-[acyl-carrier protein] + NADP+  (cytosol)
   Genes: HMPREF9448_RS11410 or fabG

10. 3-hydroxyacyl-[acyl-carrier-protein] dehydratase (n-C8:0), EC 4.2.1.59
   (R)-3-Hydroxyoctanoyl-[acyl-carrier protein] -> H2O + Trans-Oct-2-enoyl-[acyl-carrier protein]  (cytosol)

11. Enoyl-[acyl-carrier-protein] reductase (NADH) (n-C8:0), EC 2.3.1.-
   H+ + NADH + Trans-Oct-2-enoyl-[acyl-carrier protein] -> NAD+ + Octanoyl-ACP (n-C8:0ACP)  (cytosol)
   Genes: HMPREF9448_RS02170

12. 3-oxoacyl-[acyl-carrier-protein] synthase (n-C10:0), EC 2.3.1.86
   H+ + Malonyl-[acyl-carrier protein] + Octanoyl-ACP (n-C8:0ACP) -> 3-Oxodecanoyl-[acyl-carrier protein] + Acyl carrier protein + CO2  (cytosol)
   Genes: HMPREF9448_RS04640 or fabF

13. 3-oxoacyl-[acyl-carrier-protein] reductase (n-C10:0), EC 2.3.1.86
   3-Oxodecanoyl-[acyl-carrier protein] + H+ + NADPH <-> (R)-3-Hydroxydecanoyl-[acyl-carrier protein] + NADP+  (cytosol)
   Genes: HMPREF9448_RS11410 or fabG

14. 3-hydroxyacyl-[acyl-carrier-protein] dehydratase (n-C10:0), EC 4.2.1.59
   (R)-3-Hydroxydecanoyl-[acyl-carrier protein] -> H2O + Trans-Dec-2-enoyl-[acyl-carrier protein]  (cytosol)

15. Enoyl-[acyl-carrier-protein] reductase (NADH) (n-C10:0), EC 2.3.1.-
   H+ + NADH + Trans-Dec-2-enoyl-[acyl-carrier protein] -> Decanoyl-ACP (n-C10:0ACP) + NAD+  (cytosol)
   Genes: HMPREF9448_RS02170

16. 3-oxoacyl-[acyl-carrier-protein] synthase (n-C12:0), EC 2.3.1.86
   Decanoyl-ACP (n-C10:0ACP) + H+ + Malonyl-[acyl-carrier protein] -> 3-Oxododecanoyl-[acyl-carrier protein] + Acyl carrier protein + CO2  (cytosol)
   Genes: HMPREF9448_RS04640 or fabF

17. 3-oxoacyl-[acyl-carrier-protein] reductase (n-C12:0), EC 2.3.1.86
   3-Oxododecanoyl-[acyl-carrier protein] + H+ + NADPH <-> (R)-3-Hydroxydodecanoyl-[acyl-carrier protein] + NADP+  (cytosol)
   Genes: HMPREF9448_RS11410 or fabG

18. 3-hydroxyacyl-[acyl-carrier-protein] dehydratase (n-C12:0), EC 4.2.1.59
   (R)-3-Hydroxydodecanoyl-[acyl-carrier protein] -> H2O + Trans-Dodec-2-enoyl-[acyl-carrier protein]  (cytosol)

19. Enoyl-[acyl-carrier-protein] reductase (NADH) (n-C12:0), EC 2.3.1.-
   H+ + NADH + Trans-Dodec-2-enoyl-[acyl-carrier protein] -> Dodecanoyl-ACP (n-C12:0ACP) + NAD+  (cytosol)
   Genes: HMPREF9448_RS02170

20. 3-oxoacyl-[acyl-carrier-protein] synthase (n-C14:0), EC 2.3.1.86
   Dodecanoyl-ACP (n-C12:0ACP) + H+ + Malonyl-[acyl-carrier protein] -> 3-Oxotetradecanoyl-[acyl-carrier protein] + Acyl carrier protein + CO2  (cytosol)
   Genes: HMPREF9448_RS04640 or fabF

21. 3-oxoacyl-[acyl-carrier-protein] reductase (n-C14:0), EC 2.3.1.86
   3-Oxotetradecanoyl-[acyl-carrier protein] + H+ + NADPH <-> (R)-3-Hydroxytetradecanoyl-[acyl-carrier protein] + NADP+  (cytosol)
   Genes: HMPREF9448_RS11410 or fabG

22. 3-hydroxyacyl-[acyl-carrier-protein] dehydratase (n-C14:0), EC 4.2.1.59
   (R)-3-Hydroxytetradecanoyl-[acyl-carrier protein] -> H2O + Trans-Tetradec-2-enoyl-[acyl-carrier protein]  (cytosol)

23. Enoyl-[acyl-carrier-protein] reductase (NADH) (n-C14:0), EC 2.3.1.-
   H+ + NADH + Trans-Tetradec-2-enoyl-[acyl-carrier protein] -> Myristoyl-ACP (n-C14:0ACP) + NAD+  (cytosol)
   Genes: HMPREF9448_RS02170

24. 3-oxoacyl-[acyl-carrier-protein] synthase (n-C16:0), EC 2.3.1.86
   H+ + Malonyl-[acyl-carrier protein] + Myristoyl-ACP (n-C14:0ACP) -> 3-Oxohexadecanoyl-[acyl-carrier protein] + Acyl carrier protein + CO2  (cytosol)
   Genes: HMPREF9448_RS04640 or fabF

25. 3-oxoacyl-[acyl-carrier-protein] reductase (n-C16:0), EC 2.3.1.86
   3-Oxohexadecanoyl-[acyl-carrier protein] + H+ + NADPH <-> R-3-hydroxypalmitoyl-[acyl-carrier protein] + NADP+  (cytosol)
   Genes: HMPREF9448_RS11410 or fabG

26. 3-hydroxyacyl-[acyl-carrier-protein] dehydratase (n-C16:0), EC 4.2.1.59
   R-3-hydroxypalmitoyl-[acyl-carrier protein] -> H2O + Trans-Hexadec-2-enoyl-[acyl-carrier protein]  (cytosol)

27. Enoyl-[acyl-carrier-protein] reductase (NADH) (n-C16:0), EC 1.3.1.9
   H+ + NADH + Trans-Hexadec-2-enoyl-[acyl-carrier protein] -> NAD+ + Palmitoyl-ACP (n-C16:0ACP)  (cytosol)
   Genes: HMPREF9448_RS02170

28. 3-oxoacyl-[acyl-carrier-protein] synthase (n-C18:0), EC 2.3.1.41
   H+ + Malonyl-[acyl-carrier protein] + Palmitoyl-ACP (n-C16:0ACP) -> 3-Oxooctadecanoyl-[acyl-carrier protein] + Acyl carrier protein + CO2  (cytosol)
   Genes: HMPREF9448_RS04640 or fabF

29. 3-oxoacyl-[acyl-carrier-protein] reductase (n-C18:0), EC 1.1.1.100
   3-Oxooctadecanoyl-[acyl-carrier protein] + H+ + NADPH <-> (R)-3-Hydroxyoctadecanoyl-[acyl-carrier protein] + NADP+  (cytosol)
   Genes: HMPREF9448_RS11410 or fabG

30. 3-hydroxyacyl-[acyl-carrier-protein] dehydratase (n-C18:0), EC 4.2.1.61
   (R)-3-Hydroxyoctadecanoyl-[acyl-carrier protein] -> H2O + Trans-octadec-2-enoyl-[acyl-carrier protein]  (cytosol)

31. Enoyl-[acyl-carrier-protein] reductase (NADH) (n-C18:0), EC 1.3.1.9
   H+ + NADH + Trans-octadec-2-enoyl-[acyl-carrier protein] -> NAD+ + Octadecanoyl-ACP (n-C18:0ACP)  (cytosol)
   Genes: HMPREF9448_RS02170

32. Enoyl-[acyl-carrier-protein] reductase (NADPH) (n-C18:0), EC 1.3.1.10
   H+ + NADPH + Trans-octadec-2-enoyl-[acyl-carrier protein] -> NADP+ + Octadecanoyl-ACP (n-C18:0ACP)  (cytosol)
   Genes: HMPREF9448_RS02170

33. Acyl-[acyl-carrier-protein] synthetase (n-C14:0), EC 6.2.1.20
   Acyl carrier protein + ATP + Tetradecanoate (n-C14:0) -> AMP + Myristoyl-ACP (n-C14:0ACP) + Diphosphate  (cytosol)
   Genes: HMPREF9448_RS07345

34. Acyl-[acyl-carrier-protein] synthetase  (n-C14:1), EC 6.2.1.20
   Acyl carrier protein + ATP + Tetradecenoate (n-C14:1) -> AMP + Diphosphate + Cis-tetradec-7-enoyl-[acyl-carrier protein] (n-C14:1)  (cytosol)
   Genes: HMPREF9448_RS07345

35. 3-oxoacyl-[acyl-carrier-protein] synthase (n-C16:1), EC 2.3.1.41
   H+ + Malonyl-[acyl-carrier protein] + Cis-tetradec-7-enoyl-[acyl-carrier protein] (n-C14:1) -> 3-oxo-cis-palm-9-eoyl-[acyl-carrier protein] + Acyl carrier protein + CO2  (cytosol)
   Genes: HMPREF9448_RS04640 or fabF

36. 3-oxoacyl-[acyl-carrier-protein] reductase (n-C16:1), EC 1.1.1.100
   3-oxo-cis-palm-9-eoyl-[acyl-carrier protein] + H+ + NADPH -> (R)-3-hydroxy-cis-palm-9-eoyl-[acyl-carrier protein] + NADP+  (cytosol)
   Genes: HMPREF9448_RS11410 or fabG

37. 3-hydroxyacyl-[acyl-carrier-protein] dehydratase (n-C16:1), EC 4.2.1.61
   (R)-3-hydroxy-cis-palm-9-eoyl-[acyl-carrier protein] -> H2O + Trans-3-cis-9-palmitoleoyl-[acyl-carrier protein]  (cytosol)

38. Enoyl-[acyl-carrier-protein] reductase (NADH) (n-C16:1), EC 1.3.1.9
   H+ + NADH + Trans-3-cis-9-palmitoleoyl-[acyl-carrier protein] -> Cis-hexadec-9-enoyl-[acyl-carrier protein] (n-C16:1) + NAD+  (cytosol)
   Genes: HMPREF9448_RS02170

39. 3-oxoacyl-[acyl-carrier-protein] synthase (n-C18:1), EC 2.3.1.179
   H+ + Cis-hexadec-9-enoyl-[acyl-carrier protein] (n-C16:1) + Malonyl-[acyl-carrier protein] -> 3-oxo-cis-vacc-11-enoyl-[acyl-carrier protein] + Acyl carrier protein + CO2  (cytosol)
   Genes: HMPREF9448_RS04640 or fabF

40. 3-oxoacyl-[acyl-carrier-protein] reductase (n-C18:1), EC 1.1.1.100
   3-oxo-cis-vacc-11-enoyl-[acyl-carrier protein] + H+ + NADPH -> (R)-3-hydroxy-cis-vacc-11-enoyl-[acyl-carrier protein] + NADP+  (cytosol)
   Genes: HMPREF9448_RS11410 or fabG

41. 3-hydroxyacyl-[acyl-carrier-protein] dehydratase (n-C18:1), EC 4.2.1.61
   (R)-3-hydroxy-cis-vacc-11-enoyl-[acyl-carrier protein] -> H2O + Trans-3-cis-11-vacceoyl-[acyl-carrier protein]  (cytosol)

42. Enoyl-[acyl-carrier-protein] reductase (NADH) (n-C18:1), EC 1.3.1.9
   H+ + NADH + Trans-3-cis-11-vacceoyl-[acyl-carrier protein] -> NAD+ + Cis-octadec-11-enoyl-[acyl-carrier protein] (n-C18:1)  (cytosol)
   Genes: HMPREF9448_RS02170

43. Enoyl-[acyl-carrier-protein] reductase (NADPH) (n-C18:1), EC 1.3.1.10
   H+ + NADPH + Trans-3-cis-11-vacceoyl-[acyl-carrier protein] -> NADP+ + Cis-octadec-11-enoyl-[acyl-carrier protein] (n-C18:1)  (cytosol)
   Genes: HMPREF9448_RS02170

44. Acyl-[acyl-carrier-protein] synthetase  (n-C16:0), EC 6.2.1.20
   Acyl carrier protein + ATP + Hexadecanoate (n-C16:0) -> AMP + Palmitoyl-ACP (n-C16:0ACP) + Diphosphate  (cytosol)
   Genes: HMPREF9448_RS07345

45. Acyl-[acyl-carrier-protein] synthetase  (n-C16:1)
   Acyl carrier protein + ATP + Hexadecenoate (n-C16:1) -> AMP + Cis-hexadec-9-enoyl-[acyl-carrier protein] (n-C16:1) + Diphosphate  (cytosol)
   Genes: HMPREF9448_RS07345

46. Acyl-[acyl-carrier-protein] synthetase  (n-C18:1)
   Acyl carrier protein + ATP + Octadecenoate (n-C18:1) -> AMP + Cis-octadec-11-enoyl-[acyl-carrier protein] (n-C18:1) + Diphosphate  (cytosol)
   Genes: HMPREF9448_RS07345

47. Acyl-[acyl-carrier-protein] synthetase  (n-C18:0), EC 6.2.1.20
   Acyl carrier protein + ATP + Octadecanoate (n-C18:0) -> AMP + Octadecanoyl-ACP (n-C18:0ACP) + Diphosphate  (cytosol)
   Genes: HMPREF9448_RS07345

48. Acyl-[acyl-carrier-protein] synthetase  (n-C12:0), EC 6.2.1.
   Acyl carrier protein + ATP + Dodecanoate (n-C12:0) -> AMP + Dodecanoyl-ACP (n-C12:0ACP) + Diphosphate  (cytosol)
   Genes: HMPREF9448_RS07345

49. Acyl-[acyl-carrier-protein] synthetase  (n-C10:0), EC 6.2.1.20
   Acyl carrier protein + ATP + Decanoate (n-C10:0) -> AMP + Decanoyl-ACP (n-C10:0ACP) + Diphosphate  (cytosol)
   Genes: HMPREF9448_RS07345

50. Acyl-[acyl-carrier-protein] synthetase  (n-C8:0), EC 6.2.1.
   Acyl carrier protein + ATP + Octanoate (n-C8:0) -> AMP + Octanoyl-ACP (n-C8:0ACP) + Diphosphate  (cytosol)
   Genes: HMPREF9448_RS07345

51. Fatty-acyl-ACP hydrolase, EC 3.1.2.21
   H2O + Octanoyl-ACP (n-C8:0ACP) -> Acyl carrier protein + H+ + Octanoate (n-C8:0)  (cytosol)

52. Enoyl-[acyl-carrier-protein] reductase (NADPH) (n-C16:1), EC 1.3.1.10
   H+ + NADPH + Trans-3-cis-9-palmitoleoyl-[acyl-carrier protein] -> Cis-hexadec-9-enoyl-[acyl-carrier protein] (n-C16:1) + NADP+  (cytosol)
   Genes: HMPREF9448_RS02170

53. Enoyl-[acyl-carrier-protein] reductase (NADPH) (n-C16:0), EC 1.3.1.10
   H+ + NADPH + Trans-Hexadec-2-enoyl-[acyl-carrier protein] -> NADP+ + Palmitoyl-ACP (n-C16:0ACP)  (cytosol)
   Genes: HMPREF9448_RS02170

54. Enoyl-[acyl-carrier-protein] reductase (NADPH) (n-C14:0), EC 2.3.1.86
   H+ + NADPH + Trans-Tetradec-2-enoyl-[acyl-carrier protein] -> Myristoyl-ACP (n-C14:0ACP) + NADP+  (cytosol)
   Genes: HMPREF9448_RS02170

55. Enoyl-[acyl-carrier-protein] reductase (NADPH) (n-C12:0), EC 2.3.1.86
   H+ + NADPH + Trans-Dodec-2-enoyl-[acyl-carrier protein] -> Dodecanoyl-ACP (n-C12:0ACP) + NADP+  (cytosol)
   Genes: HMPREF9448_RS02170

56. Enoyl-[acyl-carrier-protein] reductase (NADPH) (n-C10:0), EC 2.3.1.86
   H+ + NADPH + Trans-Dec-2-enoyl-[acyl-carrier protein] -> Decanoyl-ACP (n-C10:0ACP) + NADP+  (cytosol)
   Genes: HMPREF9448_RS02170

57. Trans-2-decenoyl-ACP isomerase
   Trans-Dec-2-enoyl-[acyl-carrier protein] <-> Cis-dec-3-enoyl-[acyl-carrier protein] (n-C10:1)  (cytosol)

58. 3-oxoacyl-[acyl-carrier-protein] synthase (n-C12:1), EC 2.3.1.41
   Cis-dec-3-enoyl-[acyl-carrier protein] (n-C10:1) + H+ + Malonyl-[acyl-carrier protein] -> 3-oxo-cis-dodec-5-enoyl-[acyl-carrier protein] + Acyl carrier protein + CO2  (cytosol)
   Genes: HMPREF9448_RS04640 or fabF

59. 3-oxoacyl-[acyl-carrier-protein] reductase (n-C12:1), EC 1.1.1.100
   3-oxo-cis-dodec-5-enoyl-[acyl-carrier protein] + H+ + NADPH -> (R)-3-hydroxy-cis-dodec-5-enoyl-[acyl-carrier protein] + NADP+  (cytosol)
   Genes: HMPREF9448_RS11410 or fabG

60. 3-hydroxyacyl-[acyl-carrier-protein] dehydratase (n-C12:1), EC 4.2.1.61
   (R)-3-hydroxy-cis-dodec-5-enoyl-[acyl-carrier protein] -> H2O + Trans-3-cis-5-dodecenoyl-[acyl-carrier protein]  (cytosol)

61. Enoyl-[acyl-carrier-protein] reductase (NADH) (n-C12:1), EC 1.3.1.9
   H+ + NADH + Trans-3-cis-5-dodecenoyl-[acyl-carrier protein] -> Cis-dodec-5-enoyl-[acyl-carrier protein] (n-C12:1) + NAD+  (cytosol)
   Genes: HMPREF9448_RS02170

62. 3-oxoacyl-[acyl-carrier-protein] synthase (n-C14:1), EC 2.3.1.41
   Cis-dodec-5-enoyl-[acyl-carrier protein] (n-C12:1) + H+ + Malonyl-[acyl-carrier protein] -> 3-oxo-cis-myristol-7-eoyl-[acyl-carrier protein] + Acyl carrier protein + CO2  (cytosol)
   Genes: HMPREF9448_RS04640 or fabF

63. 3-oxoacyl-[acyl-carrier-protein] reductase (n-C14:1), EC 1.1.1.100
   3-oxo-cis-myristol-7-eoyl-[acyl-carrier protein] + H+ + NADPH -> (R)-3-hydroxy-cis-myristol-7-eoyl-[acyl-carrier protein] + NADP+  (cytosol)
   Genes: HMPREF9448_RS11410 or fabG

64. 3-hydroxyacyl-[acyl-carrier-protein] dehydratase (n-C14:1), EC 4.2.1.61
   (R)-3-hydroxy-cis-myristol-7-eoyl-[acyl-carrier protein] -> H2O + Trans-3-cis-7-myristoleoyl-[acyl-carrier protein]  (cytosol)

65. Enoyl-[acyl-carrier-protein] reductase (NADH) (n-C14:1), EC 1.3.1.9
   H+ + NADH + Trans-3-cis-7-myristoleoyl-[acyl-carrier protein] -> NAD+ + Cis-tetradec-7-enoyl-[acyl-carrier protein] (n-C14:1)  (cytosol)
   Genes: HMPREF9448_RS02170

66. Enoyl-[acyl-carrier-protein] reductase (NADPH) (n-C14:1), EC 1.3.1.10
   H+ + NADPH + Trans-3-cis-7-myristoleoyl-[acyl-carrier protein] -> NADP+ + Cis-tetradec-7-enoyl-[acyl-carrier protein] (n-C14:1)  (cytosol)
   Genes: HMPREF9448_RS02170

67. Enoyl-[acyl-carrier-protein] reductase (NADPH) (n-C12:1), EC 1.3.1.10
   H+ + NADPH + Trans-3-cis-5-dodecenoyl-[acyl-carrier protein] -> Cis-dodec-5-enoyl-[acyl-carrier protein] (n-C12:1) + NADP+  (cytosol)
   Genes: HMPREF9448_RS02170

68. Enoyl-[acyl-carrier-protein] reductase (NADPH) (n-C8:0), EC 2.3.1.86
   H+ + NADPH + Trans-Oct-2-enoyl-[acyl-carrier protein] -> NADP+ + Octanoyl-ACP (n-C8:0ACP)  (cytosol)
   Genes: HMPREF9448_RS02170

69. Enoyl-[acyl-carrier-protein] reductase (NADPH) (n-C6:0), EC 2.3.1.86
   H+ + NADPH + Trans-Hex-2-enoyl-[acyl-carrier protein] -> Hexanoyl-ACP (n-C6:0ACP) + NADP+  (cytosol)
   Genes: HMPREF9448_RS02170

70. Enoyl-[acyl-carrier-protein] reductase (NADPH) (n-C4:0), EC 2.3.1.86
   But-2-enoyl-[acyl-carrier protein] + H+ + NADPH -> Butyryl-ACP (n-C4:0ACP) + NADP+  (cytosol)
   Genes: HMPREF9448_RS02170

71. D-alanine-D-alanine ligase (reversible), EC 6.3.2.4
   2 D-Alanine + ATP <-> ADP + D-Alanyl-D-alanine + H+ + Phosphate  (cytosol)
   Genes: HMPREF9448_RS02800

72. UDP-N-acetylmuramoyl-L-alanyl-D-glutamyl-meso-2,6-diaminopimeloyl-D-alanyl-D-alanine synthetase, EC 6.3.2.10
   D-Alanyl-D-alanine + ATP + UDP-N-acetylmuramoyl-L-alanyl-D-gamma-glutamyl-meso-2,6-diaminopimelate -> ADP + H+ + Phosphate + UDP-N-acetylmuramoyl-L-alanyl-D-glutamyl-meso-2,6-diaminopimeloyl-D-alanyl-D-alanine  (cytosol)
   Genes: HMPREF9448_RS02795

73. Phospho-N-acetylmuramoyl-pentapeptide-transferase (meso-2,6-diaminopimelate), EC 2.7.8.13
   Undecaprenyl phosphate + UDP-N-acetylmuramoyl-L-alanyl-D-glutamyl-meso-2,6-diaminopimeloyl-D-alanyl-D-alanine -> Undecaprenyl-diphospho-N-acetylmuramoyl-L-alanyl-D-glutamyl-meso-2,6-diaminopimeloyl-D-alanyl-D-alanine + UMP  (cytosol)
   Genes: mraY

74. UDP-N-acetylglucosamine-N-acetylmuramyl-(pentapeptide)pyrophosphoryl-undecaprenol N-acetylglucosamine transferase, EC 2.4.1.227
   UDP-N-acetyl-D-glucosamine + Undecaprenyl-diphospho-N-acetylmuramoyl-L-alanyl-D-glutamyl-meso-2,6-diaminopimeloyl-D-alanyl-D-alanine -> H+ + Undecaprenyl-diphospho-N-acetylmuramoyl-(N-acetylglucosamine)-L-ala-D-glu-meso-2,6-diaminopimeloyl-D-ala-D-ala + UDP  (cytosol)
   Genes: murG

75. Fatty-acid-CoA ligase (decanoate transport via vectoral Co-A coupling)
   ATP [cytosol] + CoA [cytosol] + Decanoate (n-C10:0) [periplasm] + H+ [periplasm] -> AMP [cytosol] + Decanoyl-CoA (n-C10:0CoA) [cytosol] + H+ [cytosol] + Diphosphate [cytosol]
   Genes: HMPREF9448_RS11280 or HMPREF9448_RS06415

76. Fatty-acid-CoA thioesterase (decanoate), EC 3.1.2.2
   Decanoyl-CoA (n-C10:0CoA) + H2O -> CoA + Decanoate (n-C10:0) + H+  (cytosol)

77. Fatty-acid-CoA ligase (dodecanoate transport via vectoral Co-A coupling)
   ATP [cytosol] + CoA [cytosol] + Dodecanoate (n-C12:0) [periplasm] + H+ [periplasm] -> AMP [cytosol] + Dodecanoyl-CoA (n-C12:0CoA) [cytosol] + H+ [cytosol] + Diphosphate [cytosol]
   Genes: HMPREF9448_RS11280 or HMPREF9448_RS06415

78. Fatty-acid-CoA thioesterase (dodecanoate), EC 3.1.2.2
   Dodecanoyl-CoA (n-C12:0CoA) + H2O -> CoA + Dodecanoate (n-C12:0) + H+  (cytosol)

79. Fatty-acid-CoA ligase (tetradecanoate transport via vectoral Co-A coupling)
   ATP [cytosol] + CoA [cytosol] + H+ [periplasm] + Tetradecanoate (n-C14:0) [periplasm] -> AMP [cytosol] + H+ [cytosol] + Diphosphate [cytosol] + Tetradecanoyl-CoA (n-C14:0CoA) [cytosol]
   Genes: HMPREF9448_RS11280 or HMPREF9448_RS06415

80. Fatty-acid-CoA thioesterase (tetradecanoate), EC 3.1.2.2
   H2O + Tetradecanoyl-CoA (n-C14:0CoA) -> CoA + H+ + Tetradecanoate (n-C14:0)  (cytosol)

81. Fatty-acid-CoA ligase (tetradecenoate transport via vectoral Co-A coupling)
   ATP [cytosol] + CoA [cytosol] + H+ [periplasm] + Tetradecenoate (n-C14:1) [periplasm] -> AMP [cytosol] + H+ [cytosol] + Diphosphate [cytosol] + Tetradecenoyl-CoA (n-C14:1CoA) [cytosol]
   Genes: HMPREF9448_RS11280 or HMPREF9448_RS06415

82. Fatty-acid-CoA thioesterase (tetradecenoate)
   H2O + Tetradecenoyl-CoA (n-C14:1CoA) -> CoA + H+ + Tetradecenoate (n-C14:1)  (cytosol)

83. Fatty-acid-CoA ligase (hexadecanoate transport via vectoral Co-A coupling)
   ATP [cytosol] + CoA [cytosol] + H+ [periplasm] + Hexadecanoate (n-C16:0) [periplasm] -> AMP [cytosol] + H+ [cytosol] + Palmitoyl-CoA (n-C16:0CoA) [cytosol] + Diphosphate [cytosol]
   Genes: HMPREF9448_RS11280 or HMPREF9448_RS06415

84. Fatty-acid-CoA thioesterase (hexadecanoate), EC 3.1.2.22
   H2O + Palmitoyl-CoA (n-C16:0CoA) -> CoA + H+ + Hexadecanoate (n-C16:0)  (cytosol)

85. Fatty-acid-CoA ligase (hexadecenoate transport via vectoral Co-A coupling)
   ATP [cytosol] + CoA [cytosol] + H+ [periplasm] + Hexadecenoate (n-C16:1) [periplasm] -> AMP [cytosol] + H+ [cytosol] + Hexadecenoyl-CoA (n-C16:1CoA) [cytosol] + Diphosphate [cytosol]
   Genes: HMPREF9448_RS11280 or HMPREF9448_RS06415

86. Fatty-acid-CoA thioesterase (hexadecenoate)
   H2O + Hexadecenoyl-CoA (n-C16:1CoA) -> CoA + H+ + Hexadecenoate (n-C16:1)  (cytosol)

87. Fatty-acid-CoA ligase (octadecanoate transport via vectoral Co-A coupling)
   ATP [cytosol] + CoA [cytosol] + H+ [periplasm] + Octadecanoate (n-C18:0) [periplasm] -> AMP [cytosol] + H+ [cytosol] + Diphosphate [cytosol] + Stearoyl-CoA (n-C18:0CoA) [cytosol]
   Genes: HMPREF9448_RS11280 or HMPREF9448_RS06415

88. Fatty-acid-CoA ligase (octadecenoate transport via vectoral Co-A coupling)
   ATP [cytosol] + CoA [cytosol] + H+ [periplasm] + Octadecenoate (n-C18:1) [periplasm] -> AMP [cytosol] + H+ [cytosol] + Octadecenoyl-CoA (n-C18:1CoA) [cytosol] + Diphosphate [cytosol]
   Genes: HMPREF9448_RS11280 or HMPREF9448_RS06415

89. Fatty-acid-CoA thioesterase (octadecenoate)
   H2O + Octadecenoyl-CoA (n-C18:1CoA) -> CoA + H+ + Octadecenoate (n-C18:1)  (cytosol)

90. Fatty-acid-CoA ligase (hexanoate transport via vectoral Co-A coupling)
   ATP [cytosol] + CoA [cytosol] + H+ [periplasm] + Hexanoate (n-C6:0) [periplasm] -> AMP [cytosol] + H+ [cytosol] + Hexanoyl-CoA (n-C6:0CoA) [cytosol] + Diphosphate [cytosol]
   Genes: HMPREF9448_RS11280 or HMPREF9448_RS06415

91. Fatty-acid-CoA thioesterase (hexanoate)
   H2O + Hexanoyl-CoA (n-C6:0CoA) -> CoA + H+ + Hexanoate (n-C6:0)  (cytosol)

92. Fatty-acid-CoA ligase (octanoate transport via vectoral Co-A coupling)
   ATP [cytosol] + CoA [cytosol] + H+ [periplasm] + Octanoate (n-C8:0) [periplasm] -> AMP [cytosol] + H+ [cytosol] + Octanoyl-CoA (n-C8:0CoA) [cytosol] + Diphosphate [cytosol]
   Genes: HMPREF9448_RS11280 or HMPREF9448_RS06415

93. Fatty-acid-CoA thioesterase (octanoate)
   H2O + Octanoyl-CoA (n-C8:0CoA) -> CoA + H+ + Octanoate (n-C8:0)  (cytosol)

94. Glucosamine-1-phosphate N-acetyltransferase, EC 2.3.1.157
   Acetyl-CoA + D-Glucosamine 1-phosphate -> N-Acetyl-D-glucosamine 1-phosphate + CoA + H+  (cytosol)
   Genes: HMPREF9448_RS12135

95. UDP-N-acetylglucosamine diphosphorylase, EC 2.7.7.23
   N-Acetyl-D-glucosamine 1-phosphate + H+ + UTP -> Diphosphate + UDP-N-acetyl-D-glucosamine  (cytosol)
   Genes: HMPREF9448_RS12135

96. UDP-N-acetylglucosamine:undecaprenylphosphate N-acetylglucosamine -1-phosphate transferase
   UDP-N-acetyl-D-glucosamine + Undecaprenyl phosphate -> UMP + Undecaprenyl diphospho N-acetyl-glucosamine  (cytosol)
   Genes: HMPREF9448_RS00720

97. UDP-N-acetyl-D-mannosaminuronic acid transferase, EC 2.4.1.180
   UDP-N-acetyl-D-mannosaminouronate + Undecaprenyl diphospho N-acetyl-glucosamine -> H+ + UDP + Undecaprenyl-diphospho-N-acetylglucosamine-N-acetylmannosaminuronate  (cytosol)
   Genes: HMPREF9448_RS00660

98. DTDP-N-4-acetamido-4,6-dideoxy-D-galactose transferase, EC 2.4.1.325
   DTDP-4-acetamido-4,6-dideoxy-D-galactose + Undecaprenyl-diphospho-N-acetylglucosamine-N-acetylmannosaminuronate -> DTDP + H+ + Undecaprenyl-diphospho N-acetylglucosamine-N-acetylmannosaminuronate-N-acetamido-4,6-dideoxy-D-galactose  (cytosol)

99. UDP-N-acetylglucosamine 2-epimerase, EC 5.1.3.14
   UDP-N-acetyl-D-glucosamine <-> UDP-N-acetyl-D-mannosamine  (cytosol)
   Genes: wecB or wecB

100. UDP-N-acetyl-D-mannosamine oxidoreductase, EC 1.1.1.336
   H2O + 2 NAD+ + UDP-N-acetyl-D-mannosamine -> 3 H+ + 2 NADH + UDP-N-acetyl-D-mannosaminouronate  (cytosol)
   Genes: wecC

101. UDP-N-acetylglucosamine 1-carboxyvinyltransferase, EC 2.5.1.7
   Phosphoenolpyruvate + UDP-N-acetyl-D-glucosamine -> Phosphate + UDP-N-acetyl-3-O-(1-carboxyvinyl)-D-glucosamine  (cytosol)
   Genes: murA

102. UDP-N-acetylenolpyruvoylglucosamine reductase, EC 1.3.1.98
   H+ + NADPH + UDP-N-acetyl-3-O-(1-carboxyvinyl)-D-glucosamine -> NADP+ + UDP-N-acetylmuramate  (cytosol)
   Genes: WP_040296122.1

103. UDP-N-acetylmuramoyl-L-alanine synthetase, EC 6.3.2.8
   L-Alanine + ATP + UDP-N-acetylmuramate -> ADP + H+ + Phosphate + UDP-N-acetylmuramoyl-L-alanine  (cytosol)
   Genes: murC

104. UDP-N-acetylmuramoyl-L-alanyl-D-glutamate synthetase, EC 6.3.2.9
   ATP + D-Glutamate + UDP-N-acetylmuramoyl-L-alanine -> ADP + H+ + Phosphate + UDP-N-acetylmuramoyl-L-alanyl-D-glutamate  (cytosol)
   Genes: murD

105. UDP-N-acetylmuramoyl-L-alanyl-D-glutamyl-meso-2,6-diaminopimelate synthetase, EC 6.3.2.13
   Meso-2,6-Diaminoheptanedioate + ATP + UDP-N-acetylmuramoyl-L-alanyl-D-glutamate -> ADP + H+ + Phosphate + UDP-N-acetylmuramoyl-L-alanyl-D-gamma-glutamyl-meso-2,6-diaminopimelate  (cytosol)
   Genes: HMPREF9448_RS13760

106. Glucose-1-phosphate thymidylyltransferase, EC 2.7.7.24
   DTTP + D-Glucose 1-phosphate + H+ -> DTDPglucose + Diphosphate  (cytosol)
   Genes: rfbA

107. DTDPglucose 4,6-dehydratase, EC 4.2.1.46
   DTDPglucose -> DTDP-4-dehydro-6-deoxy-D-glucose + H2O  (cytosol)
   Genes: HMPREF9448_RS04975

108. DTDP-4-amino-4,6-dideoxy-D-glucose transaminase, EC 2.6.1.59
   DTDP-4-dehydro-6-deoxy-D-glucose + L-Glutamate -> 2-Oxoglutarate + DTDP-4-amino-4,6-dideoxy-D-galactose  (cytosol)

109. DTDP-4-amino-4,6-dideoxy-D-glucose acetyltransferase, EC 2.3.1.210
   Acetyl-CoA + DTDP-4-amino-4,6-dideoxy-D-galactose -> CoA + DTDP-4-acetamido-4,6-dideoxy-D-galactose + H+  (cytosol)

110. DTDP-4-dehydrorhamnose 3,5-epimerase, EC 5.1.3.13
   DTDP-4-dehydro-6-deoxy-D-glucose -> DTDP-4-dehydro-6-deoxy-L-mannose  (cytosol)
   Genes: rfbC

111. DTDP-4-dehydrorhamnose reductase, EC 1.1.1.133
   DTDP-4-dehydro-6-deoxy-L-mannose + H+ + NADPH -> DTDP-L-rhamnose + NADP+  (cytosol)
   Genes: rfbD

112. Glutamate racemase, EC 5.1.1.3
   D-Glutamate <-> L-Glutamate  (cytosol)
   Genes: murI

113. Myo-inositol 1-phosphatase, EC 3.1.3.25
   H2O + 1D-myo-Inositol 1-phosphate -> Myo-Inositol + Phosphate  (cytosol)
   Genes: HMPREF9448_RS09540

114. Phosphoglucosamine mutase, EC 5.4.2.10
   D-Glucosamine 1-phosphate <-> D-Glucosamine 6-phosphate  (cytosol)

115. Undecaprenyl-diphosphatase
   H2O + Undecaprenyl diphosphate -> H+ + Phosphate + Undecaprenyl phosphate  (cytosol)
   Genes: HMPREF9448_RS12610

116. Undecaprenyl-diphosphatase (periplasm)
   H2O + Undecaprenyl diphosphate -> H+ + Phosphate + Undecaprenyl phosphate  (extracellular space)
   Genes: HMPREF9448_RS12610

117. Undecaprenyl-diphosphatase (periplasm)
   H2O + Undecaprenyl diphosphate -> H+ + Phosphate + Undecaprenyl phosphate  (periplasm)
   Genes: HMPREF9448_RS12610

118. UDPglucose 6-dehydrogenase, EC 1.1.1.22
   H2O + 2 NAD+ + UDPglucose -> 3 H+ + 2 NADH + UDP-D-glucuronate  (cytosol)
   Genes: HMPREF9448_RS05145

119. GDP-mannose phyrophosphatase, EC 3.6.1.21
   GDP-D-mannose + H2O -> GMP + 2 H+ + D-Mannose 1-phosphate  (cytosol)

120. Mannose-1-phosphate guanylyltransferase (GDP), EC 2.7.7.22
   GDP + H+ + D-Mannose 1-phosphate -> GDP-D-mannose + Phosphate  (cytosol)
   Genes: HMPREF9448_RS12965

Genes: HMPREF9448_RS11410, fabG, HMPREF9448_RS04640, fabF, HMPREF9448_RS07345, HMPREF9448_RS00720, HMPREF9448_RS00660, HMPREF9448_RS02800, HMPREF9448_RS02170, HMPREF9448_RS11280, HMPREF9448_RS06415, HMPREF9448_RS12135, rfbA, murI, HMPREF9448_RS12965, HMPREF9448_RS09540, mraY, rfbC, rfbD, HMPREF9448_RS04975, HMPREF9448_RS13760, wecC, wecB, murA, murG, murD, murC, WP_040296122.1, HMPREF9448_RS12610, HMPREF9448_RS05145, HMPREF9448_RS02795

Subsystem: Cell Envelope Biosynthesis